A KEGG organism pathway
Organism: Mannheimia haemolytica D174 (Prokaryotes > Bacteria > other Gammaproteobacteria > Mannheimia)
Genes are placed on KEGG's reference pathway by orthology. The organism may not use every step.

[Reaction sequence 1]
1. L-Glutamate => N-Acetyl-L-glutamate. Acetyl-CoA + L-Glutamate <=> CoA + N-Acetyl-L-glutamate (R00259, EC 2.3.1.1). Catalysed by amino-acid N-acetyltransferase: J451_02080.
2. N-Acetyl-L-glutamate => N-Acetyl-L-glutamate 5-phosphate. ATP + N-Acetyl-L-glutamate <=> ADP + N-Acetyl-L-glutamate 5-phosphate (R02649, EC 2.7.2.8). Catalysed by acetylglutamate kinase: J451_04235.
3. N-Acetyl-L-glutamate 5-phosphate => N-Acetyl-L-glutamate 5-semialdehyde. N-Acetyl-L-glutamate 5-semialdehyde + Orthophosphate + NADP+ <=> N-Acetyl-L-glutamate 5-phosphate + NADPH + H+ (R03443, EC 1.2.1.38). Catalysed by N-acetyl-gamma-glutamyl-phosphate reductase: J451_04240.
4. N-Acetyl-L-glutamate 5-semialdehyde => N-Acetylornithine. N-Acetylornithine + 2-Oxoglutarate <=> N-Acetyl-L-glutamate 5-semialdehyde + L-Glutamate (R02283, EC 2.6.1.11). Catalysed by acetylornithine/N-succinyldiaminopimelate aminotransferase: J451_04230.
5. N-Acetylornithine => L-Ornithine. N-Acetylornithine + H2O <=> Acetate + L-Ornithine (R00669, EC 3.5.1.16). Catalysed by acetylornithine deacetylase: J451_05600.

[Reaction sequence 2]
1. Carbamoyl phosphate + L-Ornithine => L-Citrulline. Carbamoyl phosphate + L-Ornithine <=> Orthophosphate + L-Citrulline (R01398, EC 2.1.3.3). Catalysed by ornithine carbamoyltransferase: J451_06435.
2. L-Citrulline + L-Aspartate => N-(L-Arginino)succinate. ATP + L-Citrulline + L-Aspartate <=> AMP + Diphosphate + N-(L-Arginino)succinate (R01954, EC 6.3.4.5). Catalysed by argininosuccinate synthase: J451_13630.
3. N-(L-Arginino)succinate => L-Arginine + Fumarate. N-(L-Arginino)succinate <=> Fumarate + L-Arginine (R01086, EC 4.3.2.1). Catalysed by argininosuccinate lyase: J451_05420.

[Reaction sequence 3 (genes listed for only part of it)]
1. Ammonia => L-Glutamine. ATP + L-Glutamate + Ammonia <=> ADP + Orthophosphate + L-Glutamine (R00253, EC 6.3.1.2). Catalysed by glutamine synthetase: glnA (J451_07005).
2. L-Glutamine => Carbamoyl phosphate. 2 ATP + L-Glutamine + HCO3- + H2O <=> 2 ADP + Orthophosphate + L-Glutamate + Carbamoyl phosphate (R00575, EC 6.3.5.5). Catalysed by carbamoyl-phosphate synthase large subunit: carB (J451_08035); carbamoyl-phosphate synthase small subunit: J451_08040.
3. Carbamoyl phosphate => L-Citrulline. Reaction R01398 (J451_06435), as in step 1 of reaction sequence 2.
4. L-Citrulline => N-(L-Arginino)succinate. Reaction R01954 (J451_13630), as in step 2 of reaction sequence 2.
5. N-(L-Arginino)succinate => L-Arginine. Reaction R01086 (J451_05420), as in step 3 of reaction sequence 2.
6. L-Arginine => CO2 + Ammonia. Reaction R13308. No gene is listed for this step.

[Further reactions]
  N-Acetyl-L-citrulline => L-Citrulline. N-Acetyl-L-citrulline + H2O <=> Acetate + L-Citrulline (R09107, EC 3.5.1.16). Catalysed by acetylornithine deacetylase: J451_05600.
  L-Glutamate <=> Ammonia. L-Glutamate + NADP+ + H2O <=> 2-Oxoglutarate + Ammonia + NADPH + H+ (R00248, EC 1.4.1.4). Catalysed by glutamate dehydrogenase (NADP+): J451_00590.
  L-Glutamine => Ammonia. L-Glutamine + H2O <=> L-Glutamate + Ammonia (R00256, EC 6.3.5.5). Catalysed by carbamoyl-phosphate synthase large subunit: carB; carbamoyl-phosphate synthase small subunit: J451_08040.
  2-Oxoglutarate => L-Glutamate. L-Alanine + 2-Oxoglutarate <=> Pyruvate + L-Glutamate (R00258, EC 2.6.1.2). Catalysed by alanine-synthesizing transaminase: J451_04355.
  2-Oxoglutarate => L-Glutamate. L-Aspartate + 2-Oxoglutarate <=> Oxaloacetate + L-Glutamate (R00355, EC 2.6.1.1). Catalysed by aspartate aminotransferase: J451_01890.

Name of this pathway: Arginine biosynthesis - Mannheimia haemolytica D174
KEGG pathway mhao00220
Class: Metabolism > Amino acid metabolism

[Modules complete in this genome]
  Ornithine biosynthesis, glutamate => ornithine (M00028)
  Arginine biosynthesis, ornithine => arginine (M00844)
